A KEGG organism pathway
Organism: Escherichia coli O104:H4 2011C-3493 (EAEC) (Prokaryotes > Bacteria > Enterobacteria > Escherichia)
Derived from the reference map by orthology, which does not show that the pathway is active here.

## Genes
- rpoB (O3K_23925): DNA-directed RNA polymerase subunit beta [K03043; EC 2.7.7.6]
- O3K_23920: DNA-directed RNA polymerase subunit beta' [K03046; EC 2.7.7.6]
- O3K_02525: DNA-directed RNA polymerase subunit alpha [K03040; EC 2.7.7.6]
- rpoZ (O3K_00595): DNA-directed RNA polymerase subunit omega [K03060; EC 2.7.7.6]

Name of this pathway: RNA polymerase - Escherichia coli O104:H4 2011C-3493 (EAEC)
KEGG pathway esl03020
Class: Genetic Information Processing > Transcription
